Lactobacillus paracollinoides DSM 15502 = JCM 11969 (Tjmoutinho/Lactobacillus): Arginine and proline metabolism
Organism: Secundilactobacillus paracollinoides DSM 15502 = JCM 11969
24 reactions and 32 genes.
The model file names no subsystems; reactions are grouped by the subsystem or pathway that their identifiers have in BiGG, VMH, KEGG or MetaCyc, so a group may be only a fragment of its pathway.

1. Creatinine iminohydrolase, EC 3.5.4.1, 3.5.4.21
   H2O + H+ + Creatinine ⇌ NH3 + N-Methylhydantoin  (cytosol)
   Genes: 1423785_._3_._peg_._964

2. 1-Pyrroline-4-hydroxy-2-carboxylate aminohydrolase (decyclizing), EC 3.5.4.22
   NH3 + 2,5-Dioxopentanoate → H2O + H+ + 1-Pyrroline-4-hydroxy-2-carboxylate  (cytosol)
   Genes: 1423785_._3_._peg_._967

3. gamma-glutamyl-gamma aminobutyric acid dehydrogenase, EC 1.2.1.-
   H2O + NADP + gamma-glutamyl-gamma-butyraldehyde → NADPH + 2 H+ + gamma-Glutamyl-GABA  (cytosol)
   Genes: 1423785_._3_._peg_._815 or 1423785_._3_._peg_._816

4. L-Arginine iminohydrolase, EC 3.5.3.6
   H2O + L-Arginine → NH3 + Citrulline  (cytosol)
   Genes: 1423785_._3_._peg_._696 or 1423785_._3_._peg_._696

5. N2-Acetyl-L-ornithine:2-oxoglutarate aminotransferase, EC 2.6.1.11
   2-Oxoglutarate + N-Acetylornithine ⇌ L-Glutamate + 2-Acetamido-5-oxopentanoate  (cytosol)
   Genes: 1423785_._3_._peg_._2858

6. ATP:L-glutamate 5-phosphotransferase, EC 2.7.2.11
   ATP + L-Glutamate ⇌ ADP + L-Glutamyl 5-phosphate  (cytosol)
   Genes: 1423785_._3_._peg_._1564

7. L-glutamate-5-semialdehyde:NADP+ 5-oxidoreductase (phosphorylating), EC 1.2.1.41
   NADPH + H+ + L-Glutamyl 5-phosphate → NADP + Phosphate + L-Glutamate5-semialdehyde  (cytosol)
   Genes: 1423785_._3_._peg_._1565

8. L-glutamate 5-semialdehyde dehydratase (spontaneous)
   L-Glutamate5-semialdehyde → H2O + H+ + 1-Pyrroline-5-carboxylate  (cytosol)

9. L-Proline:NADP+ 5-oxidoreductase, EC 1.5.1.2
   NADP + L-Proline ⇌ NADPH + 2 H+ + 1-Pyrroline-5-carboxylate  (cytosol)
   Genes: 1423785_._3_._peg_._3797

10. L-Proline:NAD+ 5-oxidoreductase, EC 1.5.1.2
   NAD + L-Proline ⇌ NADH + 2 H+ + 1-Pyrroline-5-carboxylate  (cytosol)
   Genes: 1423785_._3_._peg_._3797

11. Acetyl-CoA:L-glutamate N-acetyltransferase, EC 2.3.1.1
   Acetyl-CoA + L-Glutamate → CoA + H+ + N-Acetyl-L-glutamate  (cytosol)
   Genes: 1423785_._3_._peg_._2860 or 1423785_._3_._peg_._2861 or 1423785_._3_._peg_._2862 or 1423785_._3_._peg_._2863

12. N2-Acetyl-L-ornithine:L-glutamate N-acetyltransferase, EC 2.3.1.35
   L-Glutamate + N-Acetylornithine ⇌ Ornithine + N-Acetyl-L-glutamate  (cytosol)
   Genes: 1423785_._3_._peg_._2860 or 1423785_._3_._peg_._2861 or 1423785_._3_._peg_._2862 or 1423785_._3_._peg_._2863

13. L-ornithine carboxy-lyase (putrescine-forming), EC 4.1.1.17
   Ornithine + H+ → CO2 + Putrescine  (cytosol)
   Genes: 1423785_._3_._peg_._804 or 1423785_._3_._peg_._805

14. L-Arginine:4-aminobutanoate amidinotransferase, EC 2.1.4.1
   L-Arginine + GABA ⇌ Ornithine + 4-Guanidinobutanoate  (cytosol)
   Genes: 1423785_._3_._peg_._2151 or 1423785_._3_._peg_._2723

15. Carbamoyl-phosphate:L-ornithine carbamoyltransferase, EC 2.1.3.3
   Ornithine + Carbamoylphosphate → Phosphate + H+ + Citrulline  (cytosol)
   Genes: 1423785_._3_._peg_._3496 or 1423785_._3_._peg_._694 or 1423785_._3_._peg_._695

16. 4-Guanidinobutanoate amidinohydrolase, EC 3.5.3.7
   H2O + 4-Guanidinobutanoate ⇌ Urea + GABA  (cytosol)
   Genes: 1423785_._3_._peg_._4068 or 1423785_._3_._peg_._848

17. ATP:N-acetyl-L-glutamate 5-phosphotransferase, EC 2.7.2.8
   ATP + N-Acetyl-L-glutamate ⇌ ADP + n-acetylglutamyl-phosphate  (cytosol)
   Genes: 1423785_._3_._peg_._2859 or 1423785_._3_._peg_._2859

18. N-acetyl-L-glutamate-5-semialdehyde:NADP+ 5-oxidoreductase (phosphrylating), EC 1.2.1.38
   NADPH + H+ + n-acetylglutamyl-phosphate → NADP + Phosphate + 2-Acetamido-5-oxopentanoate  (cytosol)
   Genes: 1423785_._3_._peg_._2864

19. 4-Guanidinobutanamide amidohydrolase, EC 3.5.1.4
   H2O + 4-Guanidinobutanamide → NH3 + 4-Guanidinobutanoate  (cytosol)
   Genes: 1423785_._3_._peg_._2915

20. carbamoyl-phosphate:N2-acetyl-L-ornithine carbamoyltransferase, EC 2.1.3.9
   Carbamoylphosphate + N-Acetylornithine → Phosphate + H+ + N-Acetyl-L-citrulline  (cytosol)
   Genes: 1423785_._3_._peg_._2545 or 1423785_._3_._peg_._2546 or 1423785_._3_._peg_._2547 or 1423785_._3_._peg_._2724 or 1423785_._3_._peg_._2725 or 1423785_._3_._peg_._2726

21. 4-Aminobutyraldehyde:NAD+ oxidoreductase, EC 1.2.1.3
   H2O + NADP + 4-Aminobutanal → NADPH + 2 H+ + GABA  (cytosol)
   Genes: 1423785_._3_._peg_._918

22. 4-aminobutanal:NAD+ 1-oxidoreductase, EC 1.2.1.-, 1.2.1.19, 1.2.1.3
   H2O + NAD + 4-Aminobutanal → NADH + 2 H+ + GABA  (cytosol)
   Genes: 1423785_._3_._peg_._918 or (1423785_._3_._peg_._815 or 1423785_._3_._peg_._816)

23. rxn05126, EC 1.2.1.-
   H2O + NAD + gamma-glutamyl-gamma-butyraldehyde → NADH + 2 H+ + gamma-Glutamyl-GABA  (cytosol)
   Genes: 1423785_._3_._peg_._815 or 1423785_._3_._peg_._816

24. N2-succinyl-L-arginine iminohydrolase (decarboxylating), EC 2.6.1.69, 3.5.3.23
   2 H2O + 2 H+ + N2-Succinyl-L-arginine → CO2 + 2 NH3 + N2-Succinyl-L-ornithine  (cytosol)
   Genes: 1423785_._3_._peg_._696

Genes: 1423785_._3_._peg_._1564, 1423785_._3_._peg_._2860, 1423785_._3_._peg_._2861, 1423785_._3_._peg_._2862, 1423785_._3_._peg_._2863, 1423785_._3_._peg_._964, 1423785_._3_._peg_._804, 1423785_._3_._peg_._805, 1423785_._3_._peg_._967, 1423785_._3_._peg_._815, 1423785_._3_._peg_._816, 1423785_._3_._peg_._696, 1423785_._3_._peg_._2858, 1423785_._3_._peg_._2915, 1423785_._3_._peg_._4068, 1423785_._3_._peg_._848, 1423785_._3_._peg_._2859, 1423785_._3_._peg_._3797, 1423785_._3_._peg_._2545, 1423785_._3_._peg_._2546, 1423785_._3_._peg_._2547, 1423785_._3_._peg_._2724, 1423785_._3_._peg_._2725, 1423785_._3_._peg_._2726, 1423785_._3_._peg_._2151, 1423785_._3_._peg_._2723, 1423785_._3_._peg_._918, 1423785_._3_._peg_._1565, 1423785_._3_._peg_._2864, 1423785_._3_._peg_._3496, 1423785_._3_._peg_._694, 1423785_._3_._peg_._695